Rhodosporidium toruloides-GEM_v1.3.0 (SysBioChalmers/MESBcourse): Exchange and demand reactions
Organism: Rhodotorula toruloides NP11
149 reactions.

Boundary reactions, extracellular, leaves the system: (1->3)-beta-D-glucan; (R)-carnitine; (R)-lactate; (R)-pantothenate; (R,R)-2,3-butanediol; (S)-3-methyl-2-oxopentanoate; (S)-lactate; (S)-malate; 1-(sn-glycero-3-phospho)-1D-myo-inositol; 2'-deoxyadenosine; 2'-deoxyinosine; 2-isopropylmalate; 2-methylbutanal; 2-methylbutanol; 2-oxoglutarate; 2-phenylethanol; 3-methylbutanal; 4-aminobenzoate; 5-aminolevulinate; 5-formyltetrahydrofolic acid; 7,8-diaminononanoate; 8-amino-7-oxononanoate; 9H-xanthine; acetaldehyde; acetate; adenine; adenosine 3',5'-bismonophosphate; adenosine; allantoate; allantoin; trehalose; alpha-D-glucosamine 6-phosphate; biotin; carbon dioxide; citrate; cytidine; cytosine; D-arabinose; D-fructose; D-galacturonate; D-glucitol; D-glucose; D-mannose; D-ribose; decanoate; dTTP; episterol; ergosterol; ethanol; ethanolamine; fecosterol; FMN; formate; fumarate; gamma-aminobutyrate; glutathione disulfide; glutathione; L-glycine; glycolaldehyde; glyoxylate; guanine; guanosine; hypoxanthine; indol-3-ylacetaldehyde; inosine; isoamyl acetate; isoamylol; isobutanol; isobutyl acetate; isobutyraldehyde; L-alanine; L-arabinitol; L-arabinose; L-arginine; L-asparagine; L-aspartate; L-cysteine; L-glucitol; L-glutamate; L-glutamine; L-histidine; L-homoserine; L-isoleucine; L-leucine; L-lysine; L-methionine; L-phenylalanine; L-proline; L-serine; L-sorbose; L-threonine; L-tryptophan; L-tyrosine; L-valine; lanosterol; maltose; myo-inositol; nicotinate; NMN; ornithine; oxaloacetate; palmitate; palmitoleate; pectin; phenylacetaldehyde; putrescine; pyridoxine; pyruvate; riboflavin; S-adenosyl-L-methionine; S-methyl-L-methionine; sn-glycero-3-phosphocholine; spermidine; spermine; stearate; succinate; sucrose; sulphite; taurine; TDP; thiamine; TMP; tryptophol; uracil; urea; uridine; xylitol; zymosterol; 14-demethyllanosterol; butyrate; hexanoate; oleate; raffinose; melibiose; D-arabinitol.

Boundary reactions, extracellular, both ways: ammonium; D-xylose; H+; iron(2+); oxygen; phosphate; potassium; sodium; sulphate; H2O.

Boundary reactions, cytoplasm, leaves the system: biomass.

Boundary reactions, cytoplasm, closed by default: lipid backbone; lipid chain.

Boundary reactions, cytoplasm, enters the system: prot_pool.